One subsystem of Oxford Tomato Core Model (nadinetoepfer/mmon-gcm), a genome-scale metabolic model of an organism or community that the file does not name: 4 reactions.

reaction | equation | compartment | EC | gene rule | PMID
SERINE-O-ACETTRAN-RXN:Serine O-acetyltransferase | ACETYL-COA + L-Serine → CO-A + O-Acetyl-L-serine | cytoplasm | 2.3.1.30 | - | -
ACSERLY-RXN:Cysteine synthase | O-Acetyl-L-serine + 0.85 H2S + 0.15 bHS → Acetate + 0.15 H+ + L-Cysteine | cytoplasm | 2.5.1.47 | - | -
SERINE-O-ACETTRAN-RXN:Serine O-acetyltransferase | L-Serine + ACETYL-COA → CO-A + O-Acetyl-L-serine | plastid | 2.3.1.30 | - | -
ACSERLY-RXN:Cysteine synthase | O-Acetyl-L-serine + H2S → L-Cysteine + Acetate | plastid | 2.5.1.47 | - | -

Subsystem: cysteine biosynthesis I